Metabolic pathways - Penicillium oxalicum (part 6 of 9)
KEGG pathway pou01100
Organism: Penicillium oxalicum (Eukaryotes > Fungi > Ascomycetes > Eurotiomycetes)
Projected from a reference pathway through KEGG orthologs, so not all of it need apply to this organism.
Only part of this genome's gene assignments is listed here.

## Further reactions
O-Acetyl-L-serine + Hydrogen sulfide <=> L-Cysteine. O-Acetyl-L-serine + Hydrogen sulfide <=> L-Cysteine + Acetate (R00897, EC 2.5.1.47). Catalysed by cysteine synthase: POX_f08313, POX_h09812; O-acetylhomoserine/O-acetylserine sulfhydrylase: POX_a00850.
N-Acylsphingosine <=> Glucosylceramide. UDP-glucose + N-Acylsphingosine <=> UDP + Glucosylceramide (R01497, EC 2.4.1.80). Catalysed by ceramide glucosyltransferase: POX_a00162.
Betaine aldehyde <=> Betaine. Betaine aldehyde + NAD+ + H2O <=> Betaine + NADH + 2 H+ (R02565, EC 1.2.1.8). Catalysed by betaine-aldehyde dehydrogenase: POX_c04405.
Betaine aldehyde <=> Betaine. Betaine aldehyde + NADP+ + H2O <=> Betaine + NADPH + 2 H+ (R02566, EC 1.2.1.8). Catalysed by betaine-aldehyde dehydrogenase: POX_c04405.
UDP-alpha-D-galactose <=> UDP-alpha-D-galactofuranose (R00505, EC 5.4.99.9). Catalysed by UDP-galactopyranose mutase: POX_b02889.
Hexadecanoic acid <=> Palmitoyl-CoA. ATP + Hexadecanoic acid + CoA <=> AMP + Palmitoyl-CoA + Diphosphate (R01280, EC 6.2.1.3). Catalysed by long-chain-fatty-acid---CoA ligase: POX_a00847, POX_f07888.
Ubiquinone + NADH + H+ => Ubiquinol + NAD+. Ubiquinone + NADH + H+ + 4 H+ <=> Ubiquinol + NAD+ + 4 H+ (R11945, EC 7.1.1.2). Catalysed by NADH dehydrogenase (ubiquinone) Fe-S protein 1: POX_a00871; NADH dehydrogenase (ubiquinone) Fe-S protein 2: POX_a01605; NADH dehydrogenase (ubiquinone) Fe-S protein 3: POX_a01161; NADH dehydrogenase (ubiquinone) Fe-S protein 7: POX_a00893; NADH dehydrogenase (ubiquinone) Fe-S protein 8: POX_e06702; NADH dehydrogenase (ubiquinone) flavoprotein 1: POX_a01558; NADH dehydrogenase (ubiquinone) flavoprotein 2: POX_f08424.
Ubiquinone + Succinate <=> Ubiquinol + Fumarate (R13223, EC 1.3.5.1). Catalysed by succinate dehydrogenase (ubiquinone) flavoprotein subunit: POX_g08987; succinate dehydrogenase (ubiquinone) iron-sulfur subunit: POX_d05533.
D-Ribose 5-phosphate <=> 5-Phospho-alpha-D-ribose 1-diphosphate. ATP + D-Ribose 5-phosphate <=> AMP + 5-Phospho-alpha-D-ribose 1-diphosphate (R01049, EC 2.7.6.1). Catalysed by ribose-phosphate pyrophosphokinase: POX_b02827, POX_d06060, POX_e06189.
(Glc)3 (GlcNAc)2 (Man)9 (PP-Dol)1 + Protein asparagine <=> Dolichyl diphosphate + (Glc)3 (GlcNAc)2 (Man)9 (Asn)1. Protein asparagine + G00008 <=> Dolichyl diphosphate + G00009 (R05976, EC 2.4.99.18). Catalysed by dolichyl-diphosphooligosaccharide---protein glycosyltransferase: POX_c04355; dolichyl-diphosphooligosaccharide---protein glycosyltransferase subunit 1 (ribophorin I): POX_f07740; dolichyl-diphosphooligosaccharide---protein glycosyltransferase subunit DDOST/WBP1: POX_a00624.
ADP + Orthophosphate <=> ATP + H2O. ATP + H2O <=> ADP + Orthophosphate (R00086, EC 3.6.1.5). Catalysed by Golgi apyrase: POX_d05202.
D-Ribose 5-phosphate + D-Glyceraldehyde 3-phosphate + L-Glutamine <=> Pyridoxal phosphate. D-Ribose 5-phosphate + D-Glyceraldehyde 3-phosphate + L-Glutamine <=> Pyridoxal phosphate + L-Glutamate + 3 H2O + Orthophosphate (R10089, EC 4.3.3.6). Catalysed by pyridoxal 5'-phosphate synthase pdxS subunit: POX_a00398; pyridoxal 5'-phosphate synthase pdxT subunit: POX_f08298.
2-Oxoadipate <=> Glutaryl-CoA. 2-Oxoadipate + CoA + NAD+ <=> Glutaryl-CoA + CO2 + NADH + H+ (R01933, EC 1.2.1.-). Catalysed by dihydrolipoyl dehydrogenase: POX_g08941; 2-oxoglutarate dehydrogenase E2 component (dihydrolipoamide succinyltransferase): POX_g09148.
3-Dehydroshikimate <=> 3,4-Dihydroxybenzoate. 3-Dehydroshikimate <=> 3,4-Dihydroxybenzoate + H2O (R01627, EC 4.2.1.118). Catalysed by 3-dehydroshikimate dehydratase: POX_d05551, POX_d06136.
N5-Hydroxy-L-ornithine <=> N5-Acetyl-N5-hydroxy-L-ornithine. N5-Hydroxy-L-ornithine + Acetyl-CoA <=> N5-Acetyl-N5-hydroxy-L-ornithine + CoA (R13749, EC 2.3.1.-). Catalysed by N5-hydroxyornithine acetyltransferase: POX_e06913.
Malonyl-[acyl-carrier protein] + Hexadecanoyl-[acp] <=> 3-Oxostearoyl-[acp]. Hexadecanoyl-[acp] + Malonyl-[acyl-carrier protein] <=> 3-Oxostearoyl-[acp] + Acyl-carrier protein + CO2 (R07762, EC 2.3.1.179, 2.3.1.199). Catalysed by 3-oxoacyl-[acyl-carrier-protein] synthase II: POX_c04702; fatty acid elongase 3: POX_a00121.
3-Oxostearoyl-[acp] <=> (3R)-3-Hydroxyoctadecanoyl-[acyl-carrier protein]. 3-Oxostearoyl-[acp] + NADPH + H+ <=> (3R)-3-Hydroxyoctadecanoyl-[acyl-carrier protein] + NADP+ (R07763, EC 1.1.1.100). Catalysed by 3-oxoacyl-[acyl-carrier protein] reductase: POX_b03195, POX_b03429, POX_c03764.
Octanoic acid <=> [Lipoyl-carrier protein E2]-N6-octanoyl-L-lysine. ATP + Octanoic acid + Lipoyl-carrier protein E2 <=> [Lipoyl-carrier protein E2]-N6-octanoyl-L-lysine + AMP + Diphosphate (R12429, EC 6.3.1.20). Catalysed by lipoate---protein ligase: POX_e06620.
Hexadecanoic acid <=> Palmitoyl-CoA. Palmitoyl-CoA + H2O <=> CoA + Hexadecanoic acid (R01274, EC 3.1.2.22). Catalysed by palmitoyl-protein thioesterase: POX_g08591.
Palmitoyl-CoA + Retinol <=> CoA + Retinyl palmitate (R02367, EC 2.3.1.76). Catalysed by diacylglycerol O-acyltransferase 1: POX_f08263.
Retinol <=> Retinal. Retinol + NAD+ <=> Retinal + NADH + H+ (R02124, EC 1.1.1.1). Catalysed by S-(hydroxymethyl)glutathione dehydrogenase / alcohol dehydrogenase: POX_e07090; alcohol dehydrogenase, propanol-preferring: POX_a00692, POX_b01971, POX_c04274.
Links Retinol and Retinyl ester. Acyl-CoA + Retinol <=> CoA + Retinyl ester (R02366, EC 2.3.1.76). Catalysed by diacylglycerol O-acyltransferase 1: POX_f08263.
11-cis-Retinol <=> 11-cis-Retinyl palmitate. Palmitoyl-CoA + 11-cis-Retinol <=> CoA + 11-cis-Retinyl palmitate (R08381, EC 2.3.1.76). Catalysed by diacylglycerol O-acyltransferase 1: POX_f08263.
CoA <=> Acyl-carrier protein. CoA + Apo-[acyl-carrier protein] <=> Adenosine 3',5'-bisphosphate + Acyl-carrier protein (R01625, EC 2.7.8.7, 2.7.8.-). Catalysed by holo-[acyl-carrier protein] synthase: POX_b02253; 4'-phosphopantetheinyl transferase: POX_f08299.
Hexadecanoyl-[acp] <=> Palmitoyl-CoA. Hexadecanoyl-[acp] + CoA <=> Palmitoyl-CoA + Acyl-carrier protein (R10700, EC 2.3.1.86). Catalysed by fatty acid synthase subunit beta, fungi type: POX_c04753, POX_e06170, POX_g09186.
Malonyl-CoA <=> Very-long-chain 3-oxoacyl-CoA. Very-long-chain acyl-CoA + Malonyl-CoA <=> Very-long-chain 3-oxoacyl-CoA + CO2 + CoA (R10825, EC 2.3.1.199). Catalysed by fatty acid elongase 3: POX_a00121.
Acetoacetyl-CoA <=> Acetoacetate. Succinyl-CoA + Acetoacetate <=> Succinate + Acetoacetyl-CoA (R00410, EC 2.8.3.5). Catalysed by 3-oxoacid CoA-transferase: POX_a01709, POX_g09221.
Acetoacetyl-CoA <=> Acetoacetate. ATP + Acetoacetate + CoA <=> AMP + Diphosphate + Acetoacetyl-CoA (R01357, EC 6.2.1.16). Catalysed by acetoacetyl-CoA synthetase: POX_a01857, POX_c04199.
Acetoacetyl-CoA <=> (S)-3-Hydroxybutanoyl-CoA. (S)-3-Hydroxybutanoyl-CoA + NADP+ <=> Acetoacetyl-CoA + NADPH + H+ (R01976, EC 1.1.1.157). Catalysed by 3-hydroxybutyryl-CoA dehydrogenase: POX_b02221.
Episterol <=> 5,7,24(28)-Ergostatrienol. Episterol + 2 Ferrocytochrome b5 + Oxygen + 2 H+ <=> 5,7,24(28)-Ergostatrienol + 2 Ferricytochrome b5 + 2 H2O (R07505). Catalysed by Delta7-sterol 5-desaturase: POX_c04465.
Carnosine <=> beta-Alanyl-N(pi)-methyl-L-histidine. S-Adenosyl-L-methionine + Carnosine <=> S-Adenosyl-L-homocysteine + beta-Alanyl-N(pi)-methyl-L-histidine (R02144, EC 2.1.1.22). Catalysed by carnosine N-methyltransferase: POX_c03881.
3-Oxopropanoate <=> beta-Alanine. beta-Alanine + 2-Oxoglutarate <=> 3-Oxopropanoate + L-Glutamate (R00908, EC 2.6.1.19). Catalysed by 4-aminobutyrate aminotransferase / (S)-3-amino-2-methylpropionate transaminase: POX_a00691.
Methylmalonate <=> (R)-Methylmalonyl-CoA. Methylmalonate + CoA + ATP <=> (R)-Methylmalonyl-CoA + AMP + Diphosphate (R03383, EC 6.2.1.-). Catalysed by malonyl-CoA/methylmalonyl-CoA synthetase: POX_c03552, POX_f08211.
Propanoyl-CoA <=> 2-Methylacetoacetyl-CoA. Propanoyl-CoA + Acetyl-CoA <=> CoA + 2-Methylacetoacetyl-CoA (R00927, EC 2.3.1.16). Catalysed by acetyl-CoA acyltransferase 1: POX_a01565, POX_c04305.
Propanoyl-CoA <=> Enzyme N6-(S-propyldihydrolipoyl)lysine. Propanoyl-CoA + Enzyme N6-(dihydrolipoyl)lysine <=> CoA + Enzyme N6-(S-propyldihydrolipoyl)lysine (R10998, EC 2.3.1.168). Catalysed by 2-oxoisovalerate dehydrogenase E2 component (dihydrolipoyl transacylase): POX_a01428.
2,5-Dichloro-4-oxohex-2-enedioate <=> 2,5-Dichloro-carboxymethylenebut-2-en-4-olide. 2,5-Dichloro-carboxymethylenebut-2-en-4-olide + H2O <=> 2,5-Dichloro-4-oxohex-2-enedioate (R06835, EC 3.1.1.45). Catalysed by carboxymethylenebutenolidase: POX_e06446.
L-Glutamate <=> L-Glutamine. L-Glutamine + H2O <=> L-Glutamate + Ammonia (R00256, EC 6.3.5.5). Catalysed by carbamoyl-phosphate synthase large subunit: POX_f07901; carbamoyl-phosphate synthase small subunit: POX_a00682; carbamoyl-phosphate synthase / aspartate carbamoyltransferase: POX_d04845.
2-Oxoglutaramate <=> 2-Oxoglutarate. 2-Oxoglutaramate + H2O <=> 2-Oxoglutarate + Ammonia (R00269, EC 3.5.1.3). Catalysed by omega-amidase: POX_a01825.
2-Oxoglutarate <=> L-Glutamate. 2 L-Glutamate + NAD+ <=> L-Glutamine + 2-Oxoglutarate + NADH + H+ (R00093, EC 1.4.1.14). Catalysed by glutamate synthase (NADH): POX_e06407.
L-Glutamate <=> (S)-1-Pyrroline-5-carboxylate. (S)-1-Pyrroline-5-carboxylate + NAD+ + 2 H2O <=> L-Glutamate + NADH + H+ (R00707, EC 1.2.1.88). Catalysed by 1-pyrroline-5-carboxylate dehydrogenase: POX_a01156.
2-Oxoglutarate <=> L-Glutamate. L-Glutamate + NAD+ + H2O <=> 2-Oxoglutarate + Ammonia + NADH + H+ (R00243, EC 1.4.1.2). Catalysed by glutamate dehydrogenase: POX_h09515.
Glycine + 2-Oxoglutarate <=> Glyoxylate + L-Glutamate. Glycine + H2O + Oxygen <=> Glyoxylate + Ammonia + Hydrogen peroxide (R00366, EC 1.4.3.3). Catalysed by D-amino-acid oxidase: POX_d05173, POX_d05210, POX_d06014, POX_e07171.
Glyoxylate <=> (4R)-4-Hydroxy-2-oxoglutarate. (4R)-4-Hydroxy-2-oxoglutarate <=> Pyruvate + Glyoxylate (R00471, EC 4.1.3.16). Catalysed by 4-hydroxy-2-oxoglutarate aldolase: POX_a01923, POX_h09833.
(4R)-4-Hydroxy-2-oxoglutarate <=> L-erythro-4-Hydroxyglutamate. L-erythro-4-Hydroxyglutamate + 2-Oxoglutarate <=> (4R)-4-Hydroxy-2-oxoglutarate + L-Glutamate (R05052, EC 2.6.1.1). Catalysed by aspartate aminotransferase, cytoplasmic: POX_f07530, POX_f07855; aspartate aminotransferase, mitochondrial: POX_f08050.
L-erythro-4-Hydroxyglutamate <=> L-1-Pyrroline-3-hydroxy-5-carboxylate. L-1-Pyrroline-3-hydroxy-5-carboxylate + NAD+ + 2 H2O <=> L-erythro-4-Hydroxyglutamate + NADH + H+ (R04444, EC 1.2.1.88). Catalysed by 1-pyrroline-5-carboxylate dehydrogenase: POX_a01156.
L-erythro-4-Hydroxyglutamate <=> L-1-Pyrroline-3-hydroxy-5-carboxylate. L-1-Pyrroline-3-hydroxy-5-carboxylate + NADP+ + 2 H2O <=> L-erythro-4-Hydroxyglutamate + NADPH + H+ (R04445, EC 1.2.1.88). Catalysed by 1-pyrroline-5-carboxylate dehydrogenase: POX_a01156.
L-erythro-4-Hydroxyglutamate <=> L-4-Hydroxyglutamate semialdehyde. L-erythro-4-Hydroxyglutamate + NADH + H+ <=> L-4-Hydroxyglutamate semialdehyde + NAD+ + H2O (R05051, EC 1.2.1.88). Catalysed by 1-pyrroline-5-carboxylate dehydrogenase: POX_a01156.
L-Serine + Glyoxylate <=> Glycine + Hydroxypyruvate. L-Serine + Pyruvate <=> Hydroxypyruvate + L-Alanine (R00585, EC 2.6.1.51). Catalysed by alanine-glyoxylate transaminase / serine-glyoxylate transaminase / serine-pyruvate transaminase: POX_d05765.
Pyridoxine <=> Pyridoxine phosphate. ATP + Pyridoxine <=> ADP + Pyridoxine phosphate (R01909, EC 2.7.1.35). Catalysed by pyridoxine kinase: POX_e07054.
Glycine <=> L-Threonine. L-Threonine <=> Glycine + Acetaldehyde (R00751, EC 4.1.2.48). Catalysed by threonine aldolase: POX_a01531, POX_h09691.
alpha-Aminopropiononitrile <=> Alanine. alpha-Aminopropiononitrile + 2 H2O <=> Alanine + Ammonia (R03542, EC 3.5.5.1). Catalysed by nitrilase: POX_d05365, POX_g08690.
gamma-Amino-gamma-cyanobutanoate <=> Glutamate. gamma-Amino-gamma-cyanobutanoate + 2 H2O <=> Glutamate + Ammonia (R01887, EC 3.5.5.1). Catalysed by nitrilase: POX_d05365, POX_g08690.
Pyruvate <=> (S)-Lactate. (S)-Lactate + 2 Ferricytochrome c <=> Pyruvate + 2 Ferrocytochrome c + 2 H+ (R00196, EC 1.1.2.3). Catalysed by L-lactate dehydrogenase (cytochrome): POX_a00234, POX_e06429, POX_f07749, POX_g09311.
(S)-Lactate <=> Acetate. (S)-Lactate + Oxygen <=> Acetate + CO2 + H2O (R00319, EC 1.13.12.4). Catalysed by lactate 2-monooxygenase: POX_f07565.
Acetate <=> Acetyl-CoA. Acetyl-CoA + H2O <=> CoA + Acetate (R00227, EC 3.1.2.1). Catalysed by acetyl-CoA hydrolase: POX_h09772.
Acetate <=> Acetyl adenylate. ATP + Acetate <=> Diphosphate + Acetyl adenylate (R00316, EC 6.2.1.1). Catalysed by acetyl-CoA synthetase: POX_a01556, POX_g08924.
Acetyl adenylate <=> Acetyl-CoA. Acetyl adenylate + CoA <=> AMP + Acetyl-CoA (R00236, EC 6.2.1.1). Catalysed by acetyl-CoA synthetase: POX_a01556, POX_g08924.
Acetaldehyde <=> Acetate. Acetaldehyde + NAD+ + H2O <=> Acetate + NADH + H+ (R00710, EC 1.2.1.3). Catalysed by aldehyde dehydrogenase (NAD+): POX_b02399, POX_d04855, POX_f08029, POX_g08854.
Pyruvate <=> (R)-Lactate. (R)-Lactate + 2 Ferricytochrome c <=> Pyruvate + 2 Ferrocytochrome c + 2 H+ (R00197, EC 1.1.2.4). Catalysed by D-lactate dehydrogenase (cytochrome): POX_b02132, POX_g08819.
Acetyl phosphate <=> Acetate. Acetyl phosphate + H2O <=> Acetate + Orthophosphate (R00317, EC 3.6.1.7). Catalysed by acylphosphatase: POX_a01122.
Pyruvate <=> Acetyl-CoA. Pyruvate + CoA + NAD+ <=> Acetyl-CoA + CO2 + NADH + H+ (R00209, EC 1.2.1.104). Catalysed by pyruvate dehydrogenase E1 component subunit alpha: POX_e06462; pyruvate dehydrogenase E1 component subunit beta: POX_g09193; dihydrolipoyl dehydrogenase: POX_g08941; pyruvate dehydrogenase E2 component (dihydrolipoyllysine-residue acetyltransferase): POX_e06186.
Pyruvate <=> (S)-Lactate. (S)-Lactate + NAD+ <=> Pyruvate + NADH + H+ (R00703, EC 1.1.1.27). Catalysed by L-lactate dehydrogenase: POX_c04641, POX_g09158.
Pyruvate <=> (R)-Lactate. (R)-Lactate + NAD+ <=> Pyruvate + NADH + H+ (R00704, EC 1.1.1.28). Catalysed by D-lactate dehydrogenase: POX_c03508.
Pyruvate <=> L-Cysteine. L-Cysteine + H2O <=> Hydrogen sulfide + Pyruvate + Ammonia (R00782, EC 4.4.1.1, 4.4.1.13). Catalysed by cystathionine gamma-lyase: POX_c04366; cysteine-S-conjugate beta-lyase: POX_b02262.
L-Cystine <=> Thiocysteine. L-Cystine + H2O <=> Pyruvate + Ammonia + Thiocysteine (R02408, EC 4.4.1.1, 4.4.1.13). Catalysed by cystathionine gamma-lyase: POX_c04366; cysteine-S-conjugate beta-lyase: POX_b02262.
L-Cysteate <=> 3-Sulfopyruvate. L-Cysteate + 2-Oxoglutarate <=> 3-Sulfopyruvate + L-Glutamate (R02433, EC 2.6.1.1). Catalysed by aspartate aminotransferase, cytoplasmic: POX_f07530, POX_f07855; aspartate aminotransferase, mitochondrial: POX_f08050.
Pyruvate <=> Mercaptopyruvate. Mercaptopyruvate + Thioredoxin <=> Hydrogen sulfide + Pyruvate + Thioredoxin disulfide (R03105, EC 2.8.1.2). Catalysed by thiosulfate/3-mercaptopyruvate sulfurtransferase: POX_b01976, POX_d06115.
3-Sulfinylpyruvate <=> 3-Sulfino-L-alanine. 3-Sulfino-L-alanine + 2-Oxoglutarate <=> 3-Sulfinylpyruvate + L-Glutamate (R02619, EC 2.6.1.1). Catalysed by aspartate aminotransferase, cytoplasmic: POX_f07530, POX_f07855; aspartate aminotransferase, mitochondrial: POX_f08050.
3-Sulfino-L-alanine <=> L-Cysteine. L-Cysteine + Oxygen <=> 3-Sulfino-L-alanine (R00893, EC 1.13.11.20). Catalysed by cysteine dioxygenase: POX_b03398.
L-Cysteine + [Enzyme]-cysteine <=> [Enzyme]-S-sulfanylcysteine. [Enzyme]-cysteine + L-Cysteine <=> [Enzyme]-S-sulfanylcysteine + L-Alanine (R07460, EC 2.8.1.7). Catalysed by cysteine desulfurase: POX_g08569.
3-Sulfino-L-alanine <=> Hypotaurine. 3-Sulfino-L-alanine <=> Hypotaurine + CO2 (R02466, EC 4.1.1.15). Catalysed by glutamate decarboxylase: POX_a01856, POX_b03041, POX_c04716.
Taurine <=> L-Cysteate. L-Cysteate <=> Taurine + CO2 (R01682, EC 4.1.1.15). Catalysed by glutamate decarboxylase: POX_a01856, POX_b03041, POX_c04716.
Pyruvate <=> (R)-Lactate. Pyruvate + (R)-2-Hydroxyglutarate <=> (R)-Lactate + 2-Oxoglutarate (R11593, EC 1.1.99.40). Catalysed by (R)-2-hydroxyglutarate---pyruvate transhydrogenase: POX_a00075.
Mercaptopyruvate <=> L-Cysteine. L-Cysteine + 2-Oxoglutarate <=> Mercaptopyruvate + Glutamate (R00896, EC 2.6.1.1). Catalysed by aspartate aminotransferase, cytoplasmic: POX_f07530, POX_f07855; aspartate aminotransferase, mitochondrial: POX_f08050.
Phosphoenolpyruvate <=> Pyruvate. Nucleoside triphosphate + Pyruvate <=> NDP + Phosphoenolpyruvate (R02320, EC 2.7.1.40). Catalysed by pyruvate kinase: POX_b02752.
Glyoxylate <=> Glycolate. Glycolate + NAD+ <=> Glyoxylate + NADH + H+ (R00717, EC 1.1.1.26). Catalysed by glyoxylate reductase: POX_a01408, POX_c03766.
2-Oxoglutarate <=> Succinyl-CoA. 2-Oxoglutarate + CoA + NAD+ <=> Succinyl-CoA + CO2 + NADH + H+ (R08549, EC 1.2.1.105). Catalysed by 2-oxoglutarate dehydrogenase E1 component: POX_a01388; dihydrolipoyl dehydrogenase: POX_g08941; 2-oxoglutarate dehydrogenase E2 component (dihydrolipoamide succinyltransferase): POX_g09148.
trans,trans-Farnesyl diphosphate <=> Squalene. 2 trans,trans-Farnesyl diphosphate + NADPH + H+ <=> Squalene + 2 Diphosphate + NADP+ (R06223, EC 2.5.1.21). Catalysed by farnesyl-diphosphate farnesyltransferase: POX_b01956.
Lanosterol <=> 4,4-Dimethyl-5alpha-cholesta-8,14,24-trien-3beta-ol. Lanosterol + 6 Reduced ferredoxin + 6 H+ + 3 Oxygen <=> 4,4-Dimethyl-5alpha-cholesta-8,14,24-trien-3beta-ol + Formate + 6 Oxidized ferredoxin + 4 H2O (R12323, EC 1.14.15.36). Catalysed by sterol 14alpha-demethylase: POX_h09602.
Zymosterol <=> 5alpha-Cholesta-7,24-dien-3beta-ol (R04804, EC 5.3.3.5). Catalysed by cholestenol Delta-isomerase: POX_c03868.
Succinate semialdehyde <=> 2,4-Dihydroxyhept-2-enedioate. Succinate semialdehyde + Pyruvate <=> 2,4-Dihydroxyhept-2-enedioate (R01647, EC 4.1.2.52). Catalysed by 4-hydroxy-2-oxoheptanedioate aldolase: POX_b02953.
2-Methylpropanoyl-CoA <=> 2-Methylprop-2-enoyl-CoA. 2-Methylpropanoyl-CoA + Acceptor <=> 2-Methylprop-2-enoyl-CoA + Reduced acceptor (R02661, EC 1.3.8.5, 1.3.8.7). Catalysed by acyl-CoA dehydrogenase: POX_a00647, POX_c04741; short-chain 2-methylacyl-CoA dehydrogenase: POX_c03979.
2-Methylprop-2-enoyl-CoA <=> (S)-3-Hydroxyisobutyryl-CoA. 2-Methylprop-2-enoyl-CoA + H2O <=> (S)-3-Hydroxyisobutyryl-CoA (R04224, EC 4.2.1.17). Catalysed by enoyl-CoA hydratase: POX_f08037.
(S)-3-Hydroxyisobutyryl-CoA <=> (S)-3-Hydroxyisobutyrate. (S)-3-Hydroxyisobutyryl-CoA + H2O <=> CoA + (S)-3-Hydroxyisobutyrate (R05064, EC 3.1.2.4). Catalysed by 3-hydroxyisobutyryl-CoA hydrolase: POX_d05404.
(S)-3-Hydroxyisobutyrate <=> (S)-Methylmalonate semialdehyde. (S)-3-Hydroxyisobutyrate + NAD+ <=> (S)-Methylmalonate semialdehyde + NADH + H+ (R05066, EC 1.1.1.31). Catalysed by 3-hydroxyisobutyrate dehydrogenase: POX_d05529; 3-hydroxyisobutyrate/3-hydroxypropionate dehydrogenase: POX_d04818.
(S)-Methylmalonate semialdehyde <=> Propanoyl-CoA. (S)-Methylmalonate semialdehyde + CoA + NAD+ <=> Propanoyl-CoA + CO2 + NADH + H+ (R00935, EC 1.2.1.27). Catalysed by malonate-semialdehyde dehydrogenase (acetylating) / methylmalonate-semialdehyde dehydrogenase: POX_a01336.
(S)-Methylmalonate semialdehyde <=> Methylmalonate. (S)-Methylmalonate semialdehyde + NAD+ + H2O <=> Methylmalonate + NADH + H+ (R03869, EC 1.2.1.3). Catalysed by aldehyde dehydrogenase (NAD+): POX_b02399, POX_d04855, POX_f08029, POX_g08854.
(S)-Methylmalonate semialdehyde <=> L-3-Aminoisobutanoate. L-3-Aminoisobutanoate + 2-Oxoglutarate <=> (S)-Methylmalonate semialdehyde + L-Glutamate (R04188, EC 2.6.1.22). Catalysed by 4-aminobutyrate aminotransferase / (S)-3-amino-2-methylpropionate transaminase: POX_a00691.
2-Methylpropanoyl-CoA <=> [Dihydrolipoyllysine-residue (2-methylpropanoyl)transferase] S-(2-methylpropanoyl)dihydrolipoyllysine. 2-Methylpropanoyl-CoA + Enzyme N6-(dihydrolipoyl)lysine <=> CoA + [Dihydrolipoyllysine-residue (2-methylpropanoyl)transferase] S-(2-methylpropanoyl)dihydrolipoyllysine (R02662, EC 2.3.1.168). Catalysed by 2-oxoisovalerate dehydrogenase E2 component (dihydrolipoyl transacylase): POX_a01428.
(9Z,12Z,15Z)-Octadecatrienoic acid <=> Phosphatidylcholine. Phosphatidylcholine + H2O <=> 1-Acyl-sn-glycero-3-phosphocholine + (9Z,12Z,15Z)-Octadecatrienoic acid (R07859, EC 3.1.1.4). Catalysed by TAG lipase / steryl ester hydrolase / phospholipase A2 / LPA acyltransferase: POX_b02375; cytosolic phospholipase A2: POX_e07216.
Phosphatidylcholine <=> Phosphatidate. Phosphatidylcholine + H2O <=> Phosphatidate + Choline (R01310, EC 3.1.4.4). Catalysed by phospholipase D1/2: POX_d05021, POX_e06192, POX_g09121.
Phenylpyruvate <=> 2-Hydroxyphenylacetate. Phenylpyruvate + Oxygen <=> 2-Hydroxyphenylacetate + CO2 (R01372, EC 1.13.11.27). Catalysed by 4-hydroxyphenylpyruvate dioxygenase: POX_a00235, POX_a01067.
2-Phenylacetamide <=> Phenylacetic acid. 2-Phenylacetamide + H2O <=> Phenylacetic acid + Ammonia (R02540, EC 3.5.1.4). Catalysed by amidase: POX_a00601, POX_a01056, POX_b02240, POX_b02383, POX_b02934, POX_b03168, POX_d05536, POX_g08745.
3-Fumarylpyruvate <=> Fumarate + Pyruvate. 3-Fumarylpyruvate + H2O <=> Fumarate + Pyruvate (R01085, EC 3.7.1.5). Catalysed by acylpyruvate hydrolase: POX_b03433.
Phenylacetic acid <=> 2-Hydroxyphenylacetate. Phenylacetic acid + [Reduced NADPH---hemoprotein reductase] + Oxygen <=> 2-Hydroxyphenylacetate + [Oxidized NADPH---hemoprotein reductase] + H2O (R05487, EC 1.14.14.54). Catalysed by phenylacetate 2-hydroxylase: POX_a00016.
L-Phenylalanine <=> 2-Phenylacetamide. L-Phenylalanine + Oxygen <=> 2-Phenylacetamide + CO2 (R00698, EC 1.11.1.21). Catalysed by catalase-peroxidase: POX_d05548.
L-Phenylalanine <=> Phenethylamine. L-Phenylalanine <=> Phenethylamine + CO2 (R00699, EC 4.1.1.28). Catalysed by aromatic-L-amino-acid/L-tryptophan decarboxylase: POX_f08340.
L-Tyrosine + 3,4-Dihydroxy-L-phenylalanine <=> Dopaquinone. 3,4-Dihydroxy-L-phenylalanine + L-Tyrosine + Oxygen <=> Dopaquinone + 3,4-Dihydroxy-L-phenylalanine + H2O (R02078, EC 1.14.18.1). Catalysed by tyrosinase: POX_b03313, POX_b03419, POX_f07688.
Mandelonitrile <=> Prunasin. Prunasin + H2O <=> Mandelonitrile + D-Glucose (R02558, EC 3.2.1.21). Catalysed by beta-glucosidase: POX_a00455, POX_b03072, POX_c04019; beta-glucosidase: POX_a00284, POX_a00961, POX_e06434, POX_e06772, POX_f07624, POX_f08346, POX_g08536, POX_g09069.
Prunasin <=> Amygdalin. Prunasin + D-Glucose <=> Amygdalin + H2O (R02985, EC 3.2.1.21). Catalysed by beta-glucosidase: POX_a00455, POX_b03072, POX_c04019; beta-glucosidase: POX_a00284, POX_a00961, POX_e06434, POX_e06772, POX_f07624, POX_f08346, POX_g08536, POX_g09069.
Caffeate <=> Caffeoyl-CoA. ATP + Caffeate + CoA <=> AMP + Diphosphate + Caffeoyl-CoA (R01943, EC 6.2.1.12). Catalysed by 4-coumarate--CoA ligase: POX_c03612.
Isoquercitrin <=> Rutin. Rutin + H2O <=> Isoquercitrin + beta-L-Rhamnose (R13063, EC 3.2.1.40). Catalysed by alpha-L-rhamnosidase: POX_h09779.
Quercetin <=> Isoquercitrin. Isoquercitrin + H2O <=> Quercetin + beta-D-Glucose (R13065, EC 3.2.1.21). Catalysed by beta-glucosidase: POX_a00284, POX_a00961, POX_e06434, POX_e06772, POX_f07624, POX_f08346, POX_g08536, POX_g09069.
Ferulate <=> Feruloyl-CoA. ATP + Ferulate + CoA <=> AMP + Diphosphate + Feruloyl-CoA (R02194, EC 6.2.1.12). Catalysed by 4-coumarate--CoA ligase: POX_c03612.
Sinapate <=> Sinapoyl-CoA. ATP + Sinapate + CoA <=> AMP + Diphosphate + Sinapoyl-CoA (R02221, EC 6.2.1.12). Catalysed by 4-coumarate--CoA ligase: POX_c03612.
5-Hydroxyferulic acid <=> 5-Hydroxyferuloyl-CoA. 5-Hydroxyferulic acid + CoA + ATP <=> 5-Hydroxyferuloyl-CoA + AMP + Diphosphate (R06583, EC 6.2.1.12). Catalysed by 4-coumarate--CoA ligase: POX_c03612.
4-Coumaryl alcohol <=> p-Hydroxyphenyl lignin (R04007, EC 1.11.1.21). Catalysed by catalase-peroxidase: POX_d05548.
Coniferyl alcohol <=> Guaiacyl lignin (R02596, EC 1.11.1.21). Catalysed by catalase-peroxidase: POX_d05548.
Sinapyl alcohol <=> Syringyl lignin (R03919, EC 1.11.1.21). Catalysed by catalase-peroxidase: POX_d05548.
D-Ribulose 5-phosphate <=> D-Ribulose. ATP + D-Ribulose <=> ADP + D-Ribulose 5-phosphate (R01526, EC 2.7.1.47). Catalysed by D-ribulokinase: POX_b02160.
GMP <=> GDP. GDP + H2O <=> GMP + Orthophosphate (R00328, EC 3.6.1.5). Catalysed by Golgi apyrase: POX_d05202.
GDP <=> GTP. GTP + H2O <=> GDP + Orthophosphate (R00335, EC 3.6.1.5). Catalysed by Golgi apyrase: POX_d05202.
Guanosine 3'-diphosphate 5'-triphosphate <=> Guanosine 3',5'-bis(diphosphate). Guanosine 3'-diphosphate 5'-triphosphate + H2O <=> Guanosine 3',5'-bis(diphosphate) + Orthophosphate (R03409, EC 3.6.1.11). Catalysed by exopolyphosphatase: POX_a00495.
GDP <=> GTP. GTP + Pyruvate <=> GDP + Phosphoenolpyruvate (R00430, EC 2.7.1.40). Catalysed by pyruvate kinase: POX_b02752.
GTP <=> 3',5'-Cyclic GMP. GTP <=> 3',5'-Cyclic GMP + Diphosphate (R00434, EC 4.6.1.1). Catalysed by adenylate cyclase: POX_a00989.
3',5'-Cyclic GMP <=> GMP. 3',5'-Cyclic GMP + H2O <=> GMP (R01234, EC 3.1.4.17). Catalysed by 3',5'-cyclic-nucleotide phosphodiesterase: POX_e07009.
Xanthosine <=> Xanthine. Xanthosine + Orthophosphate <=> Xanthine + alpha-D-Ribose 1-phosphate (R02297, EC 2.4.2.1). Catalysed by purine-nucleoside phosphorylase: POX_c04460.
1,7-Dimethylxanthine <=> 1,7-Dimethyluric acid. 1,7-Dimethylxanthine + Oxygen + H2O <=> 1,7-Dimethyluric acid + Hydrogen peroxide (R07977, EC 1.17.3.2). Catalysed by xanthine dehydrogenase/oxidase: POX_a01537.
dGTP <=> dGMP. dGTP + H2O <=> dGMP + Diphosphate (R01855, EC 3.6.1.-). Catalysed by XTP/dITP diphosphohydrolase: POX_a01527, POX_e06342.
Deoxyguanosine <=> dGMP. dGMP + H2O <=> Deoxyguanosine + Orthophosphate (R01968, EC 3.1.3.89). Catalysed by 5'-deoxynucleotidase: POX_e07180.
Deoxyguanosine <=> Guanine. Deoxyguanosine + Orthophosphate <=> Guanine + 2-Deoxy-D-ribose 1-phosphate (R01969, EC 2.4.2.1). Catalysed by purine-nucleoside phosphorylase: POX_c04460.
Dihydrofolate <=> Folate. Dihydrofolate + NAD+ <=> Folate + NADH + H+ (R02235, EC 1.5.1.3). Catalysed by dihydrofolate reductase: POX_f08457.
Folate <=> Tetrahydrofolate. Tetrahydrofolate + 2 NAD+ <=> Folate + 2 NADH + 2 H+ (R00937, EC 1.5.1.3). Catalysed by dihydrofolate reductase: POX_f08457.
Tetrahydrofolate <=> 10-Formyltetrahydrofolate. 10-Formyltetrahydrofolate + H2O <=> Formate + Tetrahydrofolate (R00944, EC 3.5.1.10). Catalysed by formyltetrahydrofolate deformylase: POX_d04868.
5,10-Methylenetetrahydrofolate <=> 5-Methyltetrahydrofolate. 5-Methyltetrahydrofolate + NADP+ <=> 5,10-Methylenetetrahydrofolate + NADPH + H+ (R01224, EC 1.5.1.53). Catalysed by methylenetetrahydrofolate reductase (NADPH): POX_a00488, POX_e07132.
Folinic acid <=> 5,10-Methenyltetrahydrofolate. ATP + Folinic acid + H+ <=> ADP + Orthophosphate + 5,10-Methenyltetrahydrofolate (R02301, EC 6.3.3.2). Catalysed by 5-formyltetrahydrofolate cyclo-ligase: POX_e06221.
Tetrahydrofolate <=> 10-Formyltetrahydrofolate. L-Methionyl-tRNA + 10-Formyltetrahydrofolate <=> Tetrahydrofolate + N-Formylmethionyl-tRNA (R03940, EC 2.1.2.9). Catalysed by methionyl-tRNA formyltransferase: POX_e06615.
Tetrahydrofolate <=> 5,10-Methenyltetrahydrofolate. 5'-Phosphoribosylglycinamide + 5,10-Methenyltetrahydrofolate + H2O <=> 5'-Phosphoribosyl-N-formylglycinamide + Tetrahydrofolate (R04326, EC 2.1.2.2). Catalysed by phosphoribosylglycinamide formyltransferase: POX_f07990.
Folate <=> Tetrahydrofolate. Tetrahydrofolate + 2 NADP+ <=> Folate + 2 NADPH + 2 H+ (R00940, EC 1.5.1.3). Catalysed by dihydrofolate reductase: POX_f08457.
Dihydrofolate <=> Folate. Dihydrofolate + NADP+ <=> Folate + NADPH + H+ (R02236, EC 1.5.1.3). Catalysed by dihydrofolate reductase: POX_f08457.
Thiosulfate <=> Sulfite. Thiosulfate + Cyanide ion <=> Sulfite + Thiocyanate (R01931, EC 2.8.1.1). Catalysed by thiosulfate/3-mercaptopyruvate sulfurtransferase: POX_b01976, POX_d06115.
Sulfate <=> Adenylyl sulfate. ADP + Sulfate <=> Orthophosphate + Adenylyl sulfate (R00530, EC 2.7.7.5). Catalysed by sulfate adenylyltransferase (ADP) / ATP adenylyltransferase: POX_h09840.
Adenylyl sulfate <=> P1,P4-Bis(5'-adenosyl)tetraphosphate. Adenylyl sulfate + ATP <=> Sulfate + P1,P4-Bis(5'-adenosyl)tetraphosphate (R01618, EC 2.7.7.53). Catalysed by sulfate adenylyltransferase (ADP) / ATP adenylyltransferase: POX_h09840.
ADP <=> AMP. ADP + H2O <=> AMP + Orthophosphate (R00122, EC 3.6.1.5). Catalysed by Golgi apyrase: POX_d05202.
AMP <=> Adenosine. ATP + Adenosine <=> ADP + AMP (R00185, EC 2.7.1.20). Catalysed by adenosine kinase: POX_a00632.
Adenosine <=> Adenine. Adenosine + Orthophosphate <=> Adenine + alpha-D-Ribose 1-phosphate (R01561, EC 2.4.2.1). Catalysed by purine-nucleoside phosphorylase: POX_c04460.
AMP <=> Adenine. AMP + Diphosphate <=> Adenine + 5-Phospho-alpha-D-ribose 1-diphosphate (R00190, EC 2.4.2.7). Catalysed by adenine phosphoribosyltransferase: POX_b02107.
P1,P4-Bis(5'-adenosyl)tetraphosphate <=> ADP. ADP + ATP <=> Orthophosphate + P1,P4-Bis(5'-adenosyl)tetraphosphate (R00126, EC 2.7.7.53). Catalysed by sulfate adenylyltransferase (ADP) / ATP adenylyltransferase: POX_h09840.
ATP <=> 3',5'-Cyclic AMP. ATP <=> 3',5'-Cyclic AMP + Diphosphate (R00089, EC 4.6.1.1). Catalysed by adenylate cyclase: POX_a00989.
3',5'-Cyclic AMP <=> AMP. 3',5'-Cyclic AMP + H2O <=> AMP (R00191, EC 3.1.4.17). Catalysed by 3',5'-cyclic-nucleotide phosphodiesterase: POX_e07009.
dATP <=> dADP. dATP + Pyruvate <=> dADP + Phosphoenolpyruvate (R01138, EC 2.7.1.40). Catalysed by pyruvate kinase: POX_b02752.
dADP <=> dAMP. ATP + dAMP <=> ADP + dADP (R01547, EC 2.7.4.3). Catalysed by adenylate kinase: POX_e06390; adenylate kinase: POX_e06341.
dAMP <=> Deoxyadenosine. dAMP + H2O <=> Deoxyadenosine + Orthophosphate (R02088, EC 3.1.3.89). Catalysed by 5'-deoxynucleotidase: POX_e07180.
